Arginine and proline metabolism in Arthrobacter castelli DSM 16402
Subsystem of EMBL GEMs Arthrobacter castelli DSM 16402, a genome-scale metabolic model of Arthrobacter castelli DSM 16402. It holds 35 reactions and 35 genes.
The model file names no subsystems; reactions are grouped by the subsystem or pathway that their identifiers have in BiGG, VMH, KEGG or MetaCyc, so a group may be only a fragment of its pathway.

reaction | equation | compartment | EC | gene rule | PMID
ACODA: Acetylornithine deacetylase | N2-Acetyl-L-ornithine + H2O → Acetate + Ornithine | cytosol | 3.5.1.16 | WP_026819433.1 or WP_051299610.1 | -
OCBT: Ornithine carbamoyltransferase | Carbamoyl phosphate + Ornithine ⇌ L-Citrulline + H+ + Phosphate | cytosol | 2.1.3.3 | WP_035770142.1 | -
ARGSS: Argininosuccinate synthase | L-Aspartate + ATP + L-Citrulline → AMP + N(omega)-(L-Arginino)succinate + H+ + Diphosphate | cytosol | 6.3.4.5 | WP_026820719.1 | -
ARGSL: Argininosuccinate lyase | N(omega)-(L-Arginino)succinate ⇌ L-Arginine + Fumarate | cytosol | 4.3.2.1 | WP_081416805.1 | -
ARUH: L Arginine pyruvate transaminase | L-Arginine + Pyruvate ⇌ L-Alanine + 2-Oxoarginine | cytosol | 2.6.1.84 | WP_051299612.1 | -
OARGDC: Oxoarginine decarboxylase | H+ + 2-Oxoarginine → CO2 + 4-Guanidinobutanal | cytosol | 4.1.1.75 | WP_026819111.1 | -
GDBTALDH: 4 Guanidinobutanoate | H2O + NAD+ + 4-Guanidinobutanal → 2 H+ + NADH + 4 Guanidinobutanoate | cytosol | 1.2.1.54 | - | -
GUDBUTNAH: 4-Guanidinobutanoate amidinohydrolase | H2O + 4 Guanidinobutanoate → 4-Aminobutanoate + Urea | cytosol | 3.5.3.7 | WP_051298737.1 | -
ABTA: 4-aminobutyrate transaminase | 4-Aminobutanoate + 2-Oxoglutarate → L-Glutamate + Succinic semialdehyde | cytosol | 2.6.1.19 | WP_026817919.1 or WP_026819026.1 or WP_026820657.1 | -
ACGS: N-acetylglutamate synthase | Acetyl-CoA + L-Glutamate → N-Acetyl-L-glutamate + CoA + H+ | cytosol | 2.3.1.1 | WP_026821312.1 or WP_051299524.1 | -
ACGK: Acetylglutamate kinase | N-Acetyl-L-glutamate + ATP → N-Acetyl-L-glutamyl 5-phosphate + ADP | cytosol | 2.7.2.8 | WP_035770141.1 | -
AGPR: N-acetyl-g-glutamyl-phosphate reductase | N-Acetyl-L-glutamate 5-semialdehyde + NADP+ + Phosphate ⇌ N-Acetyl-L-glutamyl 5-phosphate + H+ + NADPH | cytosol | 1.2.1.38 | WP_026820715.1 | -
ACOTA: Acetylornithine transaminase | N2-Acetyl-L-ornithine + 2-Oxoglutarate ⇌ N-Acetyl-L-glutamate 5-semialdehyde + L-Glutamate | cytosol | 2.6.1.11 | WP_051299525.1 | -
NACODA: N-acetylornithine deacetylase | N-Acetyl-L-glutamate 5-semialdehyde + H2O → Acetate + L-Glutamate 5-semialdehyde | cytosol | - | WP_026819433.1 or WP_051299610.1 | -
G5SADs: L-glutamate 5-semialdehyde dehydratase (spontaneous) | L-Glutamate 5-semialdehyde → 1-Pyrroline-5-carboxylate + H+ + H2O | cytosol | - | none (spontaneous) | -
P5CD: 1-pyrroline-5-carboxylate dehydrogenase | 1-Pyrroline-5-carboxylate + 2 H2O + NAD+ → L-Glutamate + H+ + NADH | cytosol | 1.5.1.12 | WP_026820368.1 | -
GLU5K: Glutamate 5-kinase | ATP + L-Glutamate → ADP + L-Glutamate 5-phosphate | cytosol | 2.7.2.11 | WP_026818312.1 | -
G5SD: Glutamate-5-semialdehyde dehydrogenase | L-Glutamate 5-phosphate + H+ + NADPH → L-Glutamate 5-semialdehyde + NADP+ + Phosphate | cytosol | 1.2.1.41 | WP_026818313.1 | -
G5SD2: Glutamate 5 semialdehyde dehydrogenase | L-Glutamate 5-phosphate + H+ + NADH → L-Glutamate 5-semialdehyde + NAD+ + Phosphate | cytosol | 1.2.1.41 | WP_026818313.1 | -
UNK3: 2-keto-4-methylthiobutyrate transamination | L-Glutamate + 2-keto-4-methylthiobutyrate → 2-Oxoglutarate + L-Methionine | cytosol | 2.6.1.5, 2.6.1.57 | WP_026819150.1 | -
PTRCTA: Putrescine Transaminase | 2-Oxoglutarate + Putrescine → 4-Aminobutanal + L-Glutamate | cytosol | 2.6.1.82 | WP_026820657.1 | -
ABUTD: Aminobutyraldehyde dehydrogenase | 4-Aminobutanal + H2O + NAD+ → 4-Aminobutanoate + 2 H+ + NADH | cytosol | 1.2.1.3 | WP_026817920.1 or WP_026820262.1 | -
P5CR: Pyrroline-5-carboxylate reductase | 1-Pyrroline-5-carboxylate + 2 H+ + NADPH → NADP+ + L-Proline | cytosol | 1.5.1.2 | WP_026819571.1 | -
PROD2: Proline dehydrogenase | FAD + L-Proline → 1-Pyrroline-5-carboxylate + FADH2 + H+ | cytosol | 1.5.99.8 | WP_026820368.1 | -
P5CRx: Pyrroline-5-carboxylate reductase(nadh) | 1-Pyrroline-5-carboxylate + 2 H+ + NADH → NAD+ + L-Proline | cytosol | 1.5.99.8 | WP_026819571.1 | -
GHBDHx: Gamma-hydroxybutyrate dehydrogenase (NADH) | H+ + NADH + Succinic semialdehyde ⇌ Gamma-hydroxybutyrate + NAD+ | cytosol | 1.1.1.61 | WP_026820326.1 | -
SSALx: Succinate-semialdehyde dehydrogenase (NAD) | H2O + NAD+ + Succinic semialdehyde → 2 H+ + NADH + Succinate | cytosol | 1.2.1.24 | WP_026819271.1 or WP_026819385.1 or WP_026819469.1 or WP_026820989.1 | -
SSALy: Succinate-semialdehyde dehydrogenase (NADP) | H2O + NADP+ + Succinic semialdehyde → 2 H+ + NADPH + Succinate | cytosol | 1.2.1.79 | WP_026819271.1 or WP_026819385.1 or WP_026819430.1 or WP_026820989.1 or WP_051298554.1 or WP_081416571.1 | -
ORNCD: Ornithine cyclodeaminase | Ornithine → Ammonium + L-Proline | cytosol | 4.3.1.12 | WP_081416776.1 | -
AGMT: Agmatinase | Agmatine + H2O → Putrescine + Urea | cytosol | 3.5.3.11 | WP_051298737.1 | -
CBPS: Carbamoyl-phosphate synthase (glutamine-hydrolysing) | 2 ATP + L-Glutamine + H2O + Bicarbonate → 2 ADP + Carbamoyl phosphate + L-Glutamate + 2 H+ + Phosphate | cytosol | 6.3.5.5 | WP_026818386.1 or WP_035768193.1 | -
MTRK: 5-methylthioribose kinase | 5-Methylthio-D-ribose + ATP → ADP + H+ + 5-Methylthio-5-deoxy-D-ribose 1-phosphate | cytosol | 2.7.1.100 | - | -
MTRI: 5-methylthioribose-1-phosphate isomerase | 5-Methylthio-5-deoxy-D-ribose 1-phosphate ⇌ 5-Methylthio-5-deoxy-D-ribulose 1-phosphate | cytosol | 5.3.1.23 | WP_051298735.1 | -
MDRPD: 5-Methylthio-5-deoxy-D-ribulose 1-phosphate dehydratase | 5-Methylthio-5-deoxy-D-ribulose 1-phosphate → H2O + 2,3-diketo-5-methylthio-1-phosphopentane | cytosol | 4.2.1.109 | - | -
DKMPPD2: 2 3 diketo 5 methylthio 1 phosphopentane degradation reaction | 3 H2O + 2,3-diketo-5-methylthio-1-phosphopentane → Formate + 6 H+ + Phosphate + 2-keto-4-methylthiobutyrate | cytosol | - | - | -